Exchange and demand reactions in Gardnerella vaginalis 409-05
Subsystem of 553190.4 (emmamglass/bacterialvaginosis_interactions), a genome-scale metabolic model of Gardnerella vaginalis 409-05. It holds 68 reactions.

Boundary reactions, extracellular, both ways: Farnesylfarnesylgeraniol; Na+; Malonyl-CoA; 3MOP; Tetradecenoyl-CoA; Mg; FADH2; L-ala-L-leu; L-met-L-ala; Cl-; Farnesyldiphosphate; TPP; Co3+; L-ala-L-gln; fe3; tetracosanoate; 5-Methyltetrahydrofolate; 3-Methyl-2-oxobutanoate; Supraene; L-Prolinylglycine; Sphinganine 1-phosphate; dAMP; Catechol; L-ala-L-his; UDP-N-acetylglucosamine; Mn2+; Dethiobiotin; Tetrathionate; Acetyl-ACP; Ala-Ala; Oxaloacetate; hexadecanoyl-acp; fructoselysine; L-alanine-D-glutamate-meso-2,6-diaminoheptanedioate-D-alanine; Selenite; K+; Ca2+; Citrate; Celloheptaose; Selenocysteine; H+; Sulfite; methymenaquinol 7; H2O; L-Alanine; L-Arginine; L-Asparagine; L-Aspartate; L-Cysteine; L-Glutamine; L-Glutamate; Glycine; L-Histidine; L-Isoleucine; L-Leucine; L-Lysine; L-Methionine; L-Phenylalanine; L-Proline; L-Serine; L-Threonine; L-Tryptophan; L-Tyrosine; L-Valine; D-Glucose; Co2+; Fe2+.
Boundary reactions, cytosol, leaves the system: Biomass.